Pseudomonas_putida_OUS82_RAST_fbamodel_SEED_model (opencobra/COBRA.papers): Phenylalanine, tyrosine and tryptophan biosynthesis
Organism: Pseudomonas putida OUS82
21 reactions and 30 genes.
The model file names no subsystems; reactions are grouped by the subsystem or pathway that their identifiers have in BiGG, VMH, KEGG or MetaCyc, so a group may be only a fragment of its pathway.

1. ATP:shikimate 3-phosphotransferase, EC 2.7.1.71
   ATP + Shikimate -> ADP + H+ + 3-phosphoshikimate  (cytosol_0)
   Genes: Pseudomonas_putida_OUS82.RAST.CDS.1934

2. Phosphoenolpyruvate 3 phosphoshikimate 5 O 1 carboxyvinyl transferase, EC 2.5.1.19
   Phosphoenolpyruvate + 3-phosphoshikimate <-> Phosphate + 5-O--1-Carboxyvinyl-3-phosphoshikimate  (cytosol_0)
   Genes: Pseudomonas_putida_OUS82.RAST.CDS.3718

3. 5 O 1 Carboxyvinyl 3 phosphoshikimate phosphate lyase chorismate forming, EC 4.2.3.5
   5-O--1-Carboxyvinyl-3-phosphoshikimate -> Phosphate + Chorismate  (cytosol_0)
   Genes: Pseudomonas_putida_OUS82.RAST.CDS.3514

4. Chorismate pyruvate-lyase (amino-accepting), EC 4.1.3.27
   L-Glutamine + Chorismate -> Pyruvate + L-Glutamate + H+ + Anthranilate  (cytosol_0)
   Genes: Pseudomonas_putida_OUS82.RAST.CDS.5297 and Pseudomonas_putida_OUS82.RAST.CDS.5294

5. N 5 Phospho D ribosylanthranilate pyrophosphate phosphoribosyl transferase, EC 2.4.2.18
   Anthranilate + PRPP -> PPi + H+ + N-5-phosphoribosyl-anthranilate  (cytosol_0)
   Genes: Pseudomonas_putida_OUS82.RAST.CDS.5293

6. N-(5-Phospho-beta-D-ribosyl)anthranilate ketol-isomerase, EC 5.3.1.24
   N-5-phosphoribosyl-anthranilate <-> 1-(2-carboxyphenylamino)-1-deoxyribulose 5-phosphate  (cytosol_0)
   Genes: Pseudomonas_putida_OUS82.RAST.CDS.4553

7. 1 2 Carboxyphenylamino 1 deoxy D ribulose 5 phosphate carboxy lyasecyclizing, EC 4.1.1.48
   H+ + 1-(2-carboxyphenylamino)-1-deoxyribulose 5-phosphate -> H2O + CO2 + Indoleglycerol phosphate  (cytosol_0)
   Genes: Pseudomonas_putida_OUS82.RAST.CDS.5292

8. 1S 2R 1 C indol 3 ylglycerol 3 phosphate D glyceraldehyde 3 phosphate lyase, EC 4.1.2.8, 4.2.1.20
   Indoleglycerol phosphate <-> Glyceraldehyde3-phosphate + indol  (cytosol_0)
   Genes: Pseudomonas_putida_OUS82.RAST.CDS.4325 and Pseudomonas_putida_OUS82.RAST.CDS.4324

9. L serine hydro lyase adding indole L tryptophan forming, EC 4.2.1.122, 4.2.1.20
   L-Serine + indol -> H2O + L-Tryptophan  (cytosol_0)
   Genes: Pseudomonas_putida_OUS82.RAST.CDS.4324 and Pseudomonas_putida_OUS82.RAST.CDS.4325

10. Chorismate pyruvatemutase, EC 5.4.99.5
   Chorismate -> Prephenate  (cytosol_0)
   Genes: Pseudomonas_putida_OUS82.RAST.CDS.3719

11. Prephenate:NAD+ oxidoreductase(decarboxylating), EC 1.3.1.12
   NAD + Prephenate -> NADH + CO2 + p-hydroxyphenylpyruvate  (cytosol_0)
   Genes: Pseudomonas_putida_OUS82.RAST.CDS.3718

12. Prephenate:NADP+ oxidoreductase(decarboxylating), EC 1.3.1.13
   NADP + Prephenate -> NADPH + CO2 + p-hydroxyphenylpyruvate  (cytosol_0)
   Genes: Pseudomonas_putida_OUS82.RAST.CDS.3718

13. prephenate hydro lyase decarboxylating phenylpyruvate forming, EC 4.2.1.51, 4.2.1.91
   H+ + Prephenate -> H2O + CO2 + Phenylpyruvate  (cytosol_0)
   Genes: Pseudomonas_putida_OUS82.RAST.CDS.3719

14. L arogenate 2 oxoglutarate aminotransferase, EC 2.6.1.57, 2.6.1.78
   Oxaloacetate + Pretyrosine <-> L-Aspartate + Prephenate  (cytosol_0)
   Genes: (Pseudomonas_putida_OUS82.RAST.CDS.4531 or Pseudomonas_putida_OUS82.RAST.CDS.1312) or Pseudomonas_putida_OUS82.RAST.CDS.5093

15. chorismate pyruvate lyase amino accepting anthranilate forming, EC 4.1.3.27
   NH3 + Chorismate -> H2O + Pyruvate + H+ + Anthranilate  (cytosol_0)
   Genes: Pseudomonas_putida_OUS82.RAST.CDS.5297 and Pseudomonas_putida_OUS82.RAST.CDS.5294

16. Shikimate NADP plus 3 oxidoreductase, EC 1.1.1.25, 1.1.1.282
   NADP + Shikimate <-> NADPH + H+ + 3-Dehydroshikimate  (cytosol_0)
   Genes: (Pseudomonas_putida_OUS82.RAST.CDS.4317 or Pseudomonas_putida_OUS82.RAST.CDS.1853 or Pseudomonas_putida_OUS82.RAST.CDS.5215 or Pseudomonas_putida_OUS82.RAST.CDS.4075) or Pseudomonas_putida_OUS82.RAST.CDS.3357 or Pseudomonas_putida_OUS82.RAST.CDS.4927

17. 3-Dehydroshikimate hydro-lyase, EC 4.2.1.118
   3-Dehydroshikimate -> H2O + Protocatechuate  (cytosol_0)
   Genes: Pseudomonas_putida_OUS82.RAST.CDS.5733 or (Pseudomonas_putida_OUS82.RAST.CDS.4775 or Pseudomonas_putida_OUS82.RAST.CDS.2299 or Pseudomonas_putida_OUS82.RAST.CDS.3356 or Pseudomonas_putida_OUS82.RAST.CDS.5216)

18. Phosphoenolpyruvate D erythrose 4 phosphate C 1 carboxyvinyltransferase phosphate hydrolysing 2 carboxy 2 oxoethyl forming, EC 2.5.1.54, 4.1.2.15
   H2O + Phosphoenolpyruvate + D-Erythrose4-phosphate -> Phosphate + DAHP  (cytosol_0)
   Genes: Pseudomonas_putida_OUS82.RAST.CDS.3480 and (Pseudomonas_putida_OUS82.RAST.CDS.1626 or Pseudomonas_putida_OUS82.RAST.CDS.3439)

19. 2 Dehydro 3 deoxy D arabino heptonate 7 phosphate phosphate lyase cyclyzing, EC 4.2.3.4
   DAHP -> Phosphate + 5-Dehydroquinate  (cytosol_0)
   Genes: Pseudomonas_putida_OUS82.RAST.CDS.1935

20. 3-Dehydroquinate hydro-lyase, EC 4.2.1.10
   5-Dehydroquinate -> H2O + 3-Dehydroshikimate  (cytosol_0)
   Genes: Pseudomonas_putida_OUS82.RAST.CDS.3356 or Pseudomonas_putida_OUS82.RAST.CDS.5216 or Pseudomonas_putida_OUS82.RAST.CDS.4775 or Pseudomonas_putida_OUS82.RAST.CDS.2299

21. Quinate pyrroloquinoline quinone 3 oxidoreductase, EC 1.1.5.8, 1.1.99.25
   Pyrroloquinoline-quinone + Quinate -> 5-Dehydroquinate + PQQH2  (cytosol_0)
   Genes: Pseudomonas_putida_OUS82.RAST.CDS.1286

Genes: Pseudomonas_putida_OUS82.RAST.CDS.4325, Pseudomonas_putida_OUS82.RAST.CDS.4324, Pseudomonas_putida_OUS82.RAST.CDS.1934, Pseudomonas_putida_OUS82.RAST.CDS.3718, Pseudomonas_putida_OUS82.RAST.CDS.1935, Pseudomonas_putida_OUS82.RAST.CDS.5297, Pseudomonas_putida_OUS82.RAST.CDS.5294, Pseudomonas_putida_OUS82.RAST.CDS.3719, Pseudomonas_putida_OUS82.RAST.CDS.4317, Pseudomonas_putida_OUS82.RAST.CDS.1853, Pseudomonas_putida_OUS82.RAST.CDS.5215, Pseudomonas_putida_OUS82.RAST.CDS.4075, Pseudomonas_putida_OUS82.RAST.CDS.3357, Pseudomonas_putida_OUS82.RAST.CDS.4927, Pseudomonas_putida_OUS82.RAST.CDS.3514, Pseudomonas_putida_OUS82.RAST.CDS.4531, Pseudomonas_putida_OUS82.RAST.CDS.1312, Pseudomonas_putida_OUS82.RAST.CDS.5093, Pseudomonas_putida_OUS82.RAST.CDS.5733, Pseudomonas_putida_OUS82.RAST.CDS.4775, Pseudomonas_putida_OUS82.RAST.CDS.2299, Pseudomonas_putida_OUS82.RAST.CDS.3356, Pseudomonas_putida_OUS82.RAST.CDS.5216, Pseudomonas_putida_OUS82.RAST.CDS.4553, Pseudomonas_putida_OUS82.RAST.CDS.5293, Pseudomonas_putida_OUS82.RAST.CDS.3480, Pseudomonas_putida_OUS82.RAST.CDS.1626, Pseudomonas_putida_OUS82.RAST.CDS.3439, Pseudomonas_putida_OUS82.RAST.CDS.1286, Pseudomonas_putida_OUS82.RAST.CDS.5292